L-Cysteine Degradation (SMP0500241)

Organism: Bacteroides eggerthii 1_2_48FAA
Category: Metabolite Pathway / Metabolic
Propagated by homology from SMP0002122

Description
The degradation of cysteine starts with L-cysteine reacting with l-cysteine desulfhydrase resulting in the release of a hydrogen sulfide, a hydrogen ion and a a 2-aminoprop-2-enoate. The latter compound in turn reacts spontaneously to form a 2-iminopropanoate. This compound in turn reacts spontaneously with water and a hydrogen ion resulting in the release of ammonium and pyruvate.